One subsystem of AGORA2 Salmonella enterica subsp enterica serovar Newport str CVM 19593, a genome-scale metabolic model of Salmonella enterica subsp enterica serovar Newport str CVM 19593, version 2.01: 35 reactions and 29 genes.

reaction | equation | compartment | EC | gene rule | PMID
adenosylcobinamide-phosphate synthase | adenosyl-cobyric acid + 1-Aminopropan-2-ol + ATP -> Adenosyl cobinamide + ADP + proton + hydrogenphosphate | cytosol | 6.3.1.10 | 858311.3.1570_35.peg or 858311.3.3365.peg | -
Adenosyl cobinamide kinase | Adenosyl cobinamide + ATP -> Adenosyl cobinamide phosphate + ADP + proton | cytosol | 2.7.1.156 | SEEN593_RS30780 or (WP_000951820.1 or SEEN593_RS37790) | -
Adenosyl cobinamide phosphate guanyltransferase | Adenosyl cobinamide phosphate + GTP + proton -> Adenosine-GDP-cobinamide + Diphosphate | cytosol | 2.7.1.156 | 858311.3.1570_35.peg | -
Adenosylcobalamin 5-phosphate synthase | Adenosine-GDP-cobinamide + N1-(alpha-D-ribosyl)-5,6-dimethylbenzimidazole -> Adenosylcobalamin + GMP + proton | cytosol | 3.1.3.73 | 858311.3.1571_37.peg | -
Adenosyl cobinamide kinase (GTP) | Adenosyl cobinamide + GTP -> Adenosyl cobinamide phosphate + GDP + proton | cytosol | 2.7.1.156 | SEEN593_RS30780 or (WP_000951820.1 or SEEN593_RS37790) | -
Cobinamide adenyltransferase | ATP + Cobinamide + proton <-> Adenosyl cobinamide + triphosphate(5-) | cytosol | 2.5.1.17 | SEEN593_RS32860 | -
NADH cobIIalamin oxidoreductase | 2 Cob(I)alamin + proton + Nicotinamide adenine dinucleotide <-> 2 Cob(II)alamin + Nicotinamide adenine dinucleotide - reduced | cytosol | 1.16.1.4 | SEEN593_RS30605 | -
precorrin-3B C17-methyltransferase | S-Adenosyl-L-methionine + cobalt-precorrin 3 -> S-Adenosyl-L-homocysteine + cobalt-precorrin 4 | cytosol | 2.1.1.131 | 858311.3.1560_9.peg or 858311.3.1561_9.peg | -
S adenosyl L methionine precorrin 1 C methyltransferase | S-Adenosyl-L-methionine + Precorrin 1 <-> S-Adenosyl-L-homocysteine + dihydrosirohydrochlorin | cytosol | - | SEEN593_RS43920 | -
S adenosyl L methionine uroporphyrinogen III C methyltransferase | S-Adenosyl-L-methionine + Uroporphyrinogen III <-> S-Adenosyl-L-homocysteine + proton + Precorrin 1 | cytosol | - | SEEN593_RS43920 | -
precorrin-2 C20-methyltransferase | S-Adenosyl-L-methionine + dihydrosirohydrochlorin -> S-Adenosyl-L-homocysteine + proton + Precorrin 3 A | cytosol | 2.1.1.130 | 858311.3.1564.peg | -
sirohydrochlorin dehydrogenase (NAD) | dihydrosirohydrochlorin + Nicotinamide adenine dinucleotide -> proton + Nicotinamide adenine dinucleotide - reduced + sirohydrochlorin | cytosol | 1.3.1.76, 2.1.1.107 | 858311.3.4327_1_2.peg or 858311.3.4327_1_2.peg | -
sirohydrochlorin cobaltochelatase, irreversible | Co2+ + sirohydrochlorin -> cobalt-precorrin 2 + proton | cytosol | 4.99.1.3 | 858311.3.1563_3.peg | -
sirohydrochlorin ferrochelatase | Fe2+ + sirohydrochlorin -> 3 proton + Siroheme | cytosol | 2.1.1.107, 1.3.1.76, 4.99.1.4 | SEEN593_RS43920 or SEEN593_RS30745 | -
precorrin-4 C11-methyltransferase | S-Adenosyl-L-methionine + cobalt-precorrin 4 -> S-Adenosyl-L-homocysteine + cobalt-precorrin 5 + proton | cytosol | 2.1.1.133 | - | -
precorrin-5 C1-methyltransferase | S-Adenosyl-L-methionine + cobalt-precorrin 5 + Water -> Acetaldehyde + S-Adenosyl-L-homocysteine + cobalt-precorrin 6 + proton | cytosol | 2.1.1.- | - | -
precorrin-6A reductase | cobalt-precorrin 6 + proton + Nicotinamide adenine dinucleotide phosphate - reduced -> cobalt-dihydro-precorrin 6 + Nicotinamide adenine dinucleotide phosphate | cytosol | 1.3.1.54 | 858311.3.1562_15.peg | -
precorrin-6Y C5,15-methyltransferase (decarboxylating) | 2 S-Adenosyl-L-methionine + cobalt-dihydro-precorrin 6 -> 2 S-Adenosyl-L-homocysteine + Carbon dioxide + cobalt-precorrin 8 + proton | cytosol | 2.1.1.132 | 858311.3.1557_21.peg | -
precorrin-8X methylmutase | cobalt-precorrin 8 <-> Cobyrinate | cytosol | 5.4.1.2 | 858311.3.1555_24.peg | -
Cob(II)yrinate a,c-diamide synthase (glutamine-hydrolysing) | 2 ATP + Cobyrinate + 2 L-glutamine + Water -> 2 ADP + Cob(II)yrinate a,c diamide + 2 L-glutamate + proton + Diphosphate | cytosol | 6.3.1.- | 858311.3.1553_27.peg | -
cob(II)yrinic acid a,c-diamide reductase | 2 Cob(II)yrinate a,c diamide + Nicotinamide adenine dinucleotide - reduced -> 2 Cob(I)yrinate a,c diamide + proton + Nicotinamide adenine dinucleotide | cytosol | 1.16.8.1 | - | -
cob(I)yrinic acid a,c-diamide adenosyltransferase | ATP + Cob(I)yrinate a,c diamide + proton -> Adenosyl cobyrinate diamide + triphosphate(5-) | cytosol | 2.5.1.17 | 858311.3.1538_31.peg or 858311.3.2003_31.peg | -
Precorrin-5 C1-methyltransferase, step 2 | S-Adenosyl-L-methionine + Cobalt-precorrin-5b -> S-Adenosyl-L-homocysteine + cobalt-precorrin 6 | cytosol | - | 858311.3.1556_13.peg | -
Oxygen Independent coproporphyrinogen-III oxidase | 2 S-Adenosyl-L-methionine + Coproporphyrinogen III -> 2 Carbon dioxide + 2 5-Deoxyadenosine + 2 L-methionine + Protoporphyrinogen IX | cytosol | 1.3.99.22 | SEEN593_RS35445 | -
protoporphyrinogen oxidase (anaerobic) | 3 Fumarate + Protoporphyrinogen IX -> Protoporphyrin + 3 Succinate | cytosol | 1.3.3.4 | SEEN593_RS36690 | -
L threonine kinase | ATP + L-threonine -> ADP + proton + L-Threonine O-3-phosphate | cytosol | 2.7.1.177 | - | -
threonine-phosphate decarboxylase | proton + L-Threonine O-3-phosphate -> D-1-Aminopropan-2-ol O-phosphate + Carbon dioxide | cytosol | 4.1.1.81 | 858311.3.1700.peg | -
adenosylcobinamide-phosphate synthase | adenosyl-cobyric acid + D-1-Aminopropan-2-ol O-phosphate + ATP -> Adenosyl cobinamide phosphate + ADP + proton + hydrogenphosphate | cytosol | 6.3.1.10 | 858311.3.1554_33.peg | -
precorrin-3B C17-methyltransferase | S-Adenosyl-L-methionine + Precorrin 3B -> S-Adenosyl-L-homocysteine + 3 proton + Precorrin 4 | cytosol | 2.1.1.131 | 858311.3.1560_9.peg or 858311.3.1561_9.peg | -
precorrin-4 C11-methyltransferase | S-Adenosyl-L-methionine + Precorrin 4 -> S-Adenosyl-L-homocysteine + proton + Precorrin 5 | cytosol | 2.1.1.133 | 858311.3.1559.peg | -
precorrin-6A reductase | proton + Nicotinamide adenine dinucleotide phosphate - reduced + Precorrin 6A -> Nicotinamide adenine dinucleotide phosphate + Precorrin 6B | cytosol | 1.3.1.54 | 858311.3.1562_15.peg | -
precorrin-6Y C5,15-methyltransferase (decarboxylating) | 2 S-Adenosyl-L-methionine + Precorrin 6B -> 2 S-Adenosyl-L-homocysteine + Carbon dioxide + 2 proton + Precorrin 8 | cytosol | 2.1.1.132 | 858311.3.1558_17.peg | -
precorrin-8X methylmutase | proton + Precorrin 8 -> Hydrogenobyrinate | cytosol | 5.4.1.2 | 858311.3.1555_24.peg | -
Hydrogenobyrinate  <=> Hydrogenobyrinate a,c diamide | 2 ATP + 2 L-glutamine + Water + Hydrogenobyrinate -> 2 ADP + 2 L-glutamate + proton + Hydrogenobyrinate a,c diamide + Diphosphate | cytosol | 6.3.5.9, 6.3.5.11 | 858311.3.1553_27.peg | -
alpha-ribazole 5-phosphate phosphatase | N1-(5-Phospho-alpha-D-ribosyl)-5,6-dimethylbenzimidazole + Water -> hydrogenphosphate + N1-(alpha-D-ribosyl)-5,6-dimethylbenzimidazole | cytosol | 3.1.3.- | SEEN593_RS31415 | -

Genes: 858311.3.1570_35.peg, 858311.3.3365.peg, 858311.3.1554_33.peg, SEEN593_RS30780, WP_000951820.1, SEEN593_RS37790, 858311.3.1571_37.peg, SEEN593_RS32860, SEEN593_RS30605, 858311.3.1560_9.peg, 858311.3.1561_9.peg, 858311.3.1556_13.peg, 858311.3.1557_21.peg, 858311.3.1562_15.peg, 858311.3.1555_24.peg, SEEN593_RS35445, 858311.3.1538_31.peg, 858311.3.2003_31.peg, 858311.3.1553_27.peg, SEEN593_RS43920, 858311.3.1559.peg, 858311.3.1564.peg, 858311.3.1558_17.peg, SEEN593_RS36690, SEEN593_RS31415, 858311.3.1563_3.peg, 858311.3.4327_1_2.peg, SEEN593_RS30745, 858311.3.1700.peg

Subsystem: Vitamin B12 metabolism